Aromatic Acid Breakdown in Alistipes ihumii AP11
Subsystem of EMBL GEMs Alistipes ihumii AP11, a genome-scale metabolic model of Alistipes ihumii AP11. It holds 3 reactions and 2 genes.
The model file names no subsystems; reactions are grouped by the subsystem or pathway that their identifiers have in BiGG, VMH, KEGG or MetaCyc, so a group may be only a fragment of its pathway.

- H+ [periplasm] + 3 Hydroxyphenylacetic acid [periplasm] → H+ [cytosol] + 3 Hydroxyphenylacetic acid [cytosol]. HPA permease, encoded by NQ491_RS02830 [WP_019244845_1].
- H+ + NADH + O2 + 3 Hydroxyphenylacetic acid → H2O + NAD+ + 3-4-Dihydroxyphenylacetate in the cytosol. HPA monooxygenase (EC 1.14.14.9), no gene assigned.
- Phenylacetic acid [extracellular space] ⇌ Phenylacetic acid [periplasm]. Phenylacetic acid transport via outer membrane porin, encoded by NQ491_RS01935 [WP_019245033_1].